L-leucine biosynthesis in an organism or community that the file does not name
Subsystem of TRUNC_100 (petemeng/metagenomics-best-practices), a genome-scale metabolic model of an organism or community that the file does not name. It holds 11 reactions and 5 genes.

- NAD + D-erythro-3-Methylmalate => CO2 + NADH + 2-Oxobutyrate in the cytosol. (2R,3S)-3-methylmalate:NAD+ oxidoreductase (EC 1.1.1.85), encoded by TRUNC_100__k141_21507_22.
- 2-Oxoglutarate + L-Leucine <=> L-Glutamate + 4MOP in the cytosol. L-Leucine:2-oxoglutarate aminotransferase (EC 2.6.1.42), encoded by TRUNC_100__k141_29874_33.
- 2-Oxoglutarate + L-Valine <=> L-Glutamate + 3-Methyl-2-oxobutanoate in the cytosol. L-Valine:2-oxoglutarate aminotransferase (EC 2.6.1.42), encoded by TRUNC_100__k141_29874_33.
- 2-Oxoglutarate + L-Isoleucine <=> L-Glutamate + 3MOP in the cytosol. L-Isoleucine:2-oxoglutarate aminotransferase (EC 2.6.1.42), encoded by TRUNC_100__k141_29874_33.
- H2O + Acetyl-CoA + 3-Methyl-2-oxobutanoate => H+ + CoA + 2-Isopropylmalate in the cytosol. acetyl-CoA:3-methyl-2-oxobutanoate C-acetyltransferase (thioester-hydrolysing, carboxymethyl-forming) (EC 2.3.3.13), encoded by TRUNC_100__k141_10972_25.
- 2-Isopropylmalate <=> H2O + 2-Isopropylmaleate in the cytosol. 2-Isopropylmalate hydro-lyase (EC 4.2.1.33), encoded by TRUNC_100__k141_21507_23 and TRUNC_100__k141_21507_25.
- 3-Isopropylmalate <=> H2O + 2-Isopropylmaleate in the cytosol. 3-Isopropylmalate hydro-lyase (EC 4.2.1.33), encoded by TRUNC_100__k141_21507_23 and TRUNC_100__k141_21507_25.
- 2-Isopropylmalate <=> 3-Isopropylmalate in the cytosol. 3-isopropylmalate dehydratase (EC 4.2.1.33), encoded by TRUNC_100__k141_21507_23 and TRUNC_100__k141_21507_25.
- NAD + 3-Isopropylmalate <=> H+ + NADH + 2-isopropyl-3-oxosuccinate in the cytosol. 3-Isopropylmalate:NAD+ oxidoreductase (EC 1.1.1.85), encoded by TRUNC_100__k141_21507_22.
- H+ + 2-isopropyl-3-oxosuccinate => CO2 + 4MOP in the cytosol. 2-Oxo-4-methyl-3-carboxypentanoate decarboxylation (EC 1.1.1.85), no gene assigned.
- NAD + 3-Isopropylmalate => CO2 + NADH + 4MOP in the cytosol. 3-isopropylmalate dehydrogenase (EC 1.1.1.85), encoded by TRUNC_100__k141_21507_22.